# De Novo Triacylglycerol Biosynthesis TG(18:2(9Z,12Z)/16:1(9Z)/22:5(4Z,7Z,10Z,13Z,16Z)) (SMP0024219, PW025094)

Organism: Homo sapiens
Category: Metabolic

## Reactions
1. NADH + Dihydroxyacetone phosphate + Hydrogen Ion => NAD + Glycerol 3-phosphate; catalyst: Glycerol-3-phosphate dehydrogenase [NAD(+)], cytoplasmic (GPD1)
2. Linoleoyl-CoA + Glycerol 3-phosphate => Coenzyme A + LPA(18:2(9Z,12Z)/0:0); catalyst: Glycerol-3-phosphate acyltransferase 1, mitochondrial (GPAM)
3. LPA(18:2(9Z,12Z)/0:0) + Palmitoleyl-CoA => Coenzyme A + PA(18:2(9Z,12Z)/16:1(9Z)); catalyst: 1-acyl-sn-glycerol-3-phosphate acyltransferase alpha (AGPAT1)
4. Water + PA(18:2(9Z,12Z)/16:1(9Z)) => DG(18:2(9Z,12Z)/16:1(9Z)/0:0) + Phosphate; catalyst: Phosphatidate phosphatase LPIN1 (LPIN1)
5. Osbondoyl-CoA + DG(18:2(9Z,12Z)/16:1(9Z)/0:0) => Coenzyme A + TG(18:2(9Z,12Z)/16:1(9Z)/22:5(4Z,7Z,10Z,13Z,16Z)); catalyst: Diacylglycerol O-acyltransferase 1 (DGAT1)

## Linked pathways
Glycolysis via Dihydroxyacetone phosphate

## Proteins
Glycerol-3-phosphate acyltransferase 1, mitochondrial (GPAM, Q9HCL2); Glycerol-3-phosphate dehydrogenase [NAD(+)], cytoplasmic (GPD1, P21695); 1-acyl-sn-glycerol-3-phosphate acyltransferase alpha (AGPAT1, Q99943); Diacylglycerol O-acyltransferase 1 (DGAT1, O75907); Phosphatidate phosphatase LPIN1 (LPIN1, Q14693)

## Metabolites
Coenzyme A; DG(18:2(9Z,12Z)/16:1(9Z)/0:0); Dihydroxyacetone phosphate; Glycerol 3-phosphate; Hydrogen Ion; LPA(18:2(9Z,12Z)/0:0); Linoleoyl-CoA; NAD; NADH; Osbondoyl-CoA; PA(18:2(9Z,12Z)/16:1(9Z)); Palmitoleyl-CoA; Phosphate; TG(18:2(9Z,12Z)/16:1(9Z)/22:5(4Z,7Z,10Z,13Z,16Z)); Water

## Description
A triglyceride (TG, triacylglycerol, TAG, or triacylglyceride) is an ester derived from glycerol and three fatty acids. Triglycerides are the main constituents of body fat in humans and other animals, as well as vegetable fat. They are also present in the blood to enable the bidirectional transference of adipose fat and blood glucose from the liver, and are a major component of human skin oils. (Wikipedia) De novo biosynthesis of triglycerides is also known as the phosphatidic acid pathway, and it is mainly associated with the liver and adipose tissue. All membrane-localized enzymes are coloured dark green in the image. First, dihydroxyacetone phosphate (or glycerone phosphate) from glycolysis is used by the cytosolic enzyme glycerol-3-phosphate dehydrogenase [NAD(+)] to synthesize sn-glycerol 3-phosphate. Second, the mitochondrial outer membrane enzyme glycerol-3-phosphate acyltransferase esterifies an acyl-group to the sn-1 position of sn-glycerol 3-phosphate to form 1-acyl-sn-glycerol 3-phosphate (lysophosphatidic acid or LPA). The next three steps are localized to the endoplasmic reticulum membrane. The enzyme 1-acyl-sn-glycerol-3-phosphate acyltransferase converts LPA into phosphatidic acid (1,2-diacyl-sn-glycerol 3-phosphate) by esterifying an acyl-group to the sn-2 position of the glycerol backbone. Next, magnesium-dependent phosphatidate phosphatase catalyzes the conversion of phosphatidic acid into diacylglycerol. Last, the enzyme diacylglycerol O-acyltransferase synthesizes triacylglycerol from diacylglycerol and a fatty acyl-CoA.

## References
PMID 18238778, PMID 21873652, PMID 16214399, PMID 8944226, PMID 24549054, PMID 7772607, PMID 14702039, PMID 17974005